One subsystem of 82135.84 (emmamglass/bacterialvaginosis_interactions), a genome-scale metabolic model of Fannyhessea vaginae: 14 reactions and 27 genes.
The model file names no subsystems; reactions are grouped by the subsystem or pathway that their identifiers have in BiGG, VMH, KEGG or MetaCyc, so a group may be only a fragment of its pathway.
Gene identifiers with a prefix, such as lzh:D1B17_12095, appear to be sequence matches in KEGG and can belong to other species.

- beta-D-Mannose + Protein N-pros-phosphohistidine <-> D-mannose-6-phosphate + Protein histidine in the cytosol. Protein-N(pai)-phosphohistidine:sugar N(pai)-phosphotransferase (EC 2.7.1.69), encoded by lzh:D1B17_12095 or ols:Olsu_1118 or bcir:C2I06_15495 or olo:ADJ70_09865 or lalw:BTM29_03550 or stea:C0679_03525 or erm:EYR00_00760 or cdf:CD630_10740 or cpf:CPF_2968 or bcl:ABC4073.
- D-mannose-6-phosphate <-> 6-O-phosphonato-beta-D-fructofuranose in the cytosol. D-mannose-6-phosphate aldose-ketose-isomerase (EC 5.3.1.8), encoded by ols:Olsu_0774.
- ATP + D-Fructose <-> ADP + H+ + 6-O-phosphonato-beta-D-fructofuranose in the cytosol. ATP:D-fructose 6-phosphotransferase (EC 2.7.1.1, 2.7.1.4), encoded by snt:SPT_1659.
- D-Mannose1-phosphate <-> D-mannose-6-phosphate in the cytosol. D-Mannose 6-phosphate 1,6-phosphomutase (EC 5.4.2.8), encoded by emi:Emin_0114.
- D-Fructose + Protein N-pros-phosphohistidine <-> D-fructose-1-phosphate + Protein histidine in the cytosol. Protein-N(pai)-phosphohistidine:sugar N(pai)-phosphotransferase (EC 2.7.1.69), encoded by ols:Olsu_0534 or ols:Olsu_0535.
- D-fructose-1-phosphate <-> D-Glyceraldehyde + Glycerone-phosphate in the cytosol. D-Fructose 1-phosphate D-glyceraldehyde-3-phosphate-lyase (EC 4.1.2.13), encoded by ols:Olsu_0063 or ols:Olsu_0682 or ols:Olsu_0112.
- L-Rhamnulose 1-phosphate <-> L-Lactaldehyde + Glycerone-phosphate in the cytosol. L-Rhamnulose-1-phosphate lactaldehyde-lyase (EC 4.1.2.19), encoded by sagl:GBS222_0401.
- ATP + D-Glyceraldehyde <-> ADP + H+ + Glyceraldehyde3-phosphate in the cytosol. ATP:D-glyceraldehyde 3-phosphotransferase (EC 2.7.1.28), encoded by llm:llmg_0255.
- ATP + D-fructose-1-phosphate <-> ADP + H+ + D-fructose-1,6-bisphosphate in the cytosol. Fructose-1-Phosphate Kinase (EC 2.7.1.56), encoded by ols:Olsu_0777.
- L-Sorbose + Protein N-pros-phosphohistidine <-> L-Sorbose 1P + Protein histidine in the cytosol. Protein-N(pai)-phosphohistidine:sugar N(pai)-phosphotransferase (EC 2.7.1.69), encoded by stk:STP_1527.
- D-Mannitol + Protein N-pros-phosphohistidine <-> 1-O-phosphonato-D-mannitol + Protein histidine in the cytosol. Protein-N(pai)-phosphohistidine:sugar N(pai)-phosphotransferase (EC 2.7.1.69), encoded by dat:HRM2_08670 or acg:AWM71_03770.
- D-Mannose1-phosphate + GTP -> GDP-mannose + PPi in the cytosol. Mannose-1-Phosphate Guanylyltransferase (EC 2.7.7.13), encoded by ful:C4N20_04100.
- D-Allose 6-phosphate <-> Allulose 6-phosphate in the cytosol. D-Allose-6-Phosphate Aldose-Ketose-Isomerase (EC 5.3.1.-), encoded by ols:Olsu_0122.
- Sorbitol + NAD <-> NADH + H+ + D-Fructose in the cytosol. D-Glucitol:NAD+ 2-oxidoreductase (EC 1.1.1.124, 1.1.1.138, 1.1.1.14), encoded by sha:SH0215.

Genes: lzh:D1B17_12095, ols:Olsu_1118, bcir:C2I06_15495, olo:ADJ70_09865, lalw:BTM29_03550, stea:C0679_03525, erm:EYR00_00760, cdf:CD630_10740, cpf:CPF_2968, bcl:ABC4073, ols:Olsu_0534, ols:Olsu_0535, ols:Olsu_0063, ols:Olsu_0682, ols:Olsu_0112, ful:C4N20_04100, sagl:GBS222_0401, ols:Olsu_0122, stk:STP_1527, ols:Olsu_0774, sha:SH0215, snt:SPT_1659, emi:Emin_0114, ols:Olsu_0777, dat:HRM2_08670, acg:AWM71_03770, llm:llmg_0255

Subsystem: Fructose and mannose metabolism